# De Novo Triacylglycerol Biosynthesis TG(i-22:0/a-17:0/21:0) (SMP0149066)

Organism: Mus musculus
Category: Metabolite Pathway / Metabolic

## Summary
A triglyceride (TG, triacylglycerol, TAG, or triacylglyceride) is an ester derived from glycerol and three fatty acids. Triglycerides are the main constituents of body fat in humans and other animals, as well as vegetable fat. They are also present in the blood to enable the bidirectional transference of adipose fat and blood glucose from the liver, and are a major component of human skin oils. (Wikipedia) De novo biosynthesis of triglycerides is also known as the phosphatidic acid pathway, and it is mainly associated with the liver and adipose tissue. All membrane-localized enzymes are coloured dark green in the image. First, dihydroxyacetone phosphate (or glycerone phosphate) from glycolysis is used by the cytosolic enzyme glycerol-3-phosphate dehydrogenase [NAD(+)] to synthesize sn-glycerol 3-phosphate. Second, the mitochondrial outer membrane enzyme glycerol-3-phosphate acyltransferase esterifies an acyl-group to the sn-1 position of sn-glycerol 3-phosphate to form 1-acyl-sn-glycerol 3-phosphate (lysophosphatidic acid or LPA). The next three steps are localized to the endoplasmic reticulum membrane. The enzyme 1-acyl-sn-glycerol-3-phosphate acyltransferase converts LPA into phosphatidic acid (1,2-diacyl-sn-glycerol 3-phosphate) by esterifying an acyl-group to the sn-2 position of the glycerol backbone. Next, magnesium-dependent phosphatidate phosphatase catalyzes the conversion of phosphatidic acid into diacylglycerol. Last, the enzyme diacylglycerol O-acyltransferase synthesizes triacylglycerol from diacylglycerol and a fatty acyl-CoA.

## Proteins
Glycerol-3-phosphate dehydrogenase [NAD(+)], cytoplasmic (Gpd1, P13707)

## Metabolites
Anteisoheptadecanoyl-CoA; Coenzyme A; DG(i-22:0/a-17:0/0:0); Dihydroxyacetone phosphate; Glycerol 3-phosphate; Heneicosanoyl-CoA; Hydrogen Ion; Isodocosanoyl-CoA; LysoPA(i-22:0/0:0); NAD; NADH; PA(i-22:0/a-17:0); Phosphate; TG(i-22:0/a-17:0/21:0); Water

## Reactions among these elements
1. Dihydroxyacetone phosphate + NADH => Glycerol 3-phosphate + NAD; enzyme: Glycerol-3-phosphate dehydrogenase [NAD(+)], cytoplasmic (Gpd1)
2. Isodocosanoyl-CoA + Glycerol 3-phosphate => Coenzyme A + LysoPA(i-22:0/0:0); enzyme: Glycerol-3-phosphate acyltransferase (Gpam)
3. LysoPA(i-22:0/0:0) + Anteisoheptadecanoyl-CoA => Coenzyme A + PA(i-22:0/a-17:0); enzyme: 1-Acyl-sn-glycerol-3-phosphate acyltransferase (Agpat2)
4. PA(i-22:0/a-17:0) + Water => DG(i-22:0/a-17:0/0:0) + Phosphate; enzyme: Phosphatidate phosphatase (Lpin1)
5. DG(i-22:0/a-17:0/0:0) + Heneicosanoyl-CoA => TG(i-22:0/a-17:0/21:0) + Coenzyme A; enzyme: Diacylglycerol O-acyltransferase

## References
PMID 3027100, PMID 3755721, PMID 3015943, PMID 1721057, PMID 16682971, PMID 16141072, PMID 9299423, PMID 14656967, PMID 15367102, PMID 11792863, PMID 11138012, PMID 9789033